# Biosynthesis of cofactors - Listeria monocytogenes serotype 4b LL195 (part 2 of 2)
KEGG pathway lmog01240
Organism: Listeria monocytogenes serotype 4b LL195 (Prokaryotes > Bacteria > Bacilli > Listeria)
Derived from the reference map by orthology, which does not show that the pathway is active here.

## Cobalamin biosynthesis, cobyrinate a,c-diamide => cobalamin (module M00122, partly present)
1. Cob(II)yrinate a,c diamide => Adenosyl cobyrinate a,c diamide. 2 ATP + 2 Cob(II)yrinate a,c diamide + [Reduced NADPH---hemoprotein reductase] <=> 2 Triphosphate + 2 Adenosyl cobyrinate a,c diamide + [Oxidized NADPH---hemoprotein reductase] (R12184, EC 2.5.1.17). Catalysed by cob(I)alamin adenosyltransferase: yvqK (BN389_12270).
2. Adenosyl cobyrinate a,c diamide => Adenosyl cobyrinate hexaamide. Adenosyl cobyrinate a,c diamide + 4 L-Glutamine + 4 ATP + 4 H2O <=> Adenosyl cobyrinate hexaamide + 4 L-Glutamate + 4 Orthophosphate + 4 ADP (R05225, EC 6.3.5.10). Catalysed by adenosylcobyric acid synthase: cobQ (BN389_12260).
3. Adenosyl cobyrinate hexaamide => Adenosyl cobinamide. ATP + Adenosyl cobyrinate hexaamide + (R)-1-Aminopropan-2-ol <=> ADP + Orthophosphate + Adenosyl cobinamide (R07302, EC 6.3.1.10). Catalysed by adenosylcobinamide-phosphate synthase: cobD_2 (BN389_12100).
4. Adenosyl cobinamide => Adenosyl cobinamide phosphate. Adenosyl cobinamide + ATP <=> Adenosyl cobinamide phosphate + ADP (R05221, EC 2.7.1.156). Catalysed by adenosylcobinamide kinase / adenosylcobinamide-phosphate guanylyltransferase: cobU (BN389_11660). Alternatively: Adenosyl cobinamide + GTP <=> Adenosyl cobinamide phosphate + GDP (R06558, EC 2.7.1.156). Catalysed by adenosylcobinamide kinase / adenosylcobinamide-phosphate guanylyltransferase: cobU.
  Alternative to steps 3-4: Adenosyl cobyrinate hexaamide => Adenosyl cobinamide phosphate. Adenosyl cobyrinate hexaamide + D-1-Aminopropan-2-ol O-phosphate + ATP <=> Adenosyl cobinamide phosphate + ADP + Orthophosphate (R06529, EC 6.3.1.10). Catalysed by adenosylcobinamide-phosphate synthase: cobD_2.
5. Adenosyl cobinamide phosphate => Adenosine-GDP-cobinamide. Adenosyl cobinamide phosphate + GTP <=> Adenosine-GDP-cobinamide + Diphosphate (R05222, EC 2.7.7.62). Catalysed by adenosylcobinamide kinase / adenosylcobinamide-phosphate guanylyltransferase: cobU.
6. New starting compound: Dimethylbenzimidazole => N1-(5-Phospho-alpha-D-ribosyl)-5,6-dimethylbenzimidazole. Reaction R04148. No gene is listed for this step.
7. N1-(5-Phospho-alpha-D-ribosyl)-5,6-dimethylbenzimidazole => alpha-Ribazole. N1-(5-Phospho-alpha-D-ribosyl)-5,6-dimethylbenzimidazole + H2O <=> alpha-Ribazole + Orthophosphate (R04594, EC 3.1.3.73). Catalysed by alpha-ribazole phosphatase: cobC (BN389_11680).
8. Adenosine-GDP-cobinamide + alpha-Ribazole => Cobamide coenzyme. Cobamide coenzyme + GMP <=> Adenosine-GDP-cobinamide + alpha-Ribazole (R05223, EC 2.7.8.26). Catalysed by adenosylcobinamide-GDP ribazoletransferase: cobS (BN389_11670).

## Cobalamin biosynthesis, aerobic, uroporphyrinogen III => precorrin 2 => cobyrinate a,c-diamide (module M00925, partly present)
1. Uroporphyrinogen III => Precorrin 2. Reaction R03194 (hemD), as in step 1 of module M00924.
2. Precorrin 2 => Precorrin 3A. S-Adenosyl-L-methionine + Precorrin 2 <=> S-Adenosyl-L-homocysteine + Precorrin 3A + H+ (R03948, EC 2.1.1.130). Catalysed by precorrin-2/cobalt-factor-2 C20-methyltransferase: cbiL.
3. Precorrin 3A => Precorrin 3B. Reaction R05217. No gene is listed for this step.
4. Precorrin 3B => Precorrin 4. S-Adenosyl-L-methionine + Precorrin 3B <=> S-Adenosyl-L-homocysteine + Precorrin 4 (R05180, EC 2.1.1.131). Catalysed by precorrin-3B C17-methyltransferase / cobalt-factor III methyltransferase: cbiH.
5. Precorrin 4 => Precorrin 5. S-Adenosyl-L-methionine + Precorrin 4 <=> S-Adenosyl-L-homocysteine + Precorrin 5 (R05181, EC 2.1.1.133). Catalysed by precorrin-4/cobalt-precorrin-4 C11-methyltransferase: cbiF.
6. Precorrin 5 => Precorrin 6X. Reaction R05219. No gene is listed for this step.
7. Precorrin 6X => Precorrin 6Y. Precorrin 6Y + NADP+ <=> Precorrin 6X + NADPH + H+ (R05150, EC 1.3.1.54). Catalysed by precorrin-6A/cobalt-precorrin-6A reductase: cbiJ.
8. Precorrin 6Y => Precorrin 8X. Reaction R05149. No gene is listed for this step.
9. Precorrin 8X <=> Hydrogenobyrinate (R05177, EC 5.4.99.61). Catalysed by precorrin-8X/cobalt-precorrin-8 methylmutase: cbiC.
10. Hydrogenobyrinate => Hydrogenobyrinate a,c diamide. Hydrogenobyrinate + 2 L-Glutamine + 2 ATP + 2 H2O <=> Hydrogenobyrinate a,c diamide + 2 Orthophosphate + 2 L-Glutamate + 2 ADP (R05224, EC 6.3.5.9). Catalysed by cobyrinic acid a,c-diamide synthase: cobB.
11. Hydrogenobyrinate a,c diamide => Cob(II)yrinate a,c diamide. Reaction R05227. No gene is listed for this step.

## De novo pyrimidine biosynthesis, glutamine (+ PRPP) => UMP (module M00051, partly present)
1. L-Glutamine => Carbamoyl phosphate. 2 ATP + L-Glutamine + HCO3- + H2O <=> 2 ADP + Orthophosphate + L-Glutamate + Carbamoyl phosphate (R00575, EC 6.3.5.5). Catalysed by carbamoyl-phosphate synthase large subunit: carB (BN389_18600); carbamoyl-phosphate synthase small subunit: carA (BN389_18610).
2. Carbamoyl phosphate => N-Carbamoyl-L-aspartate. Carbamoyl phosphate + L-Aspartate <=> Orthophosphate + N-Carbamoyl-L-aspartate (R01397, EC 2.1.3.2). Catalysed by aspartate carbamoyltransferase catalytic subunit: pyrB (BN389_18630).
3. N-Carbamoyl-L-aspartate => (S)-Dihydroorotate. (S)-Dihydroorotate + H2O <=> N-Carbamoyl-L-aspartate (R01993, EC 3.5.2.3). Catalysed by dihydroorotase: pyrC (BN389_18620).
4. (S)-Dihydroorotate => Orotate. (S)-Dihydroorotate + NAD+ <=> Orotate + H+ + NADH (R01869, EC 1.3.1.14). Catalysed by dihydroorotate dehydrogenase electron transfer subunit: pyrK (BN389_18590); dihydroorotate dehydrogenase (NAD+) catalytic subunit: pyrD (BN389_18580).
5. Orotate + 5-Phospho-alpha-D-ribose 1-diphosphate => Orotidine 5'-phosphate. Orotidine 5'-phosphate + Diphosphate <=> Orotate + 5-Phospho-alpha-D-ribose 1-diphosphate (R01870, EC 2.4.2.10). Catalysed by orotate phosphoribosyltransferase: pyrE (BN389_18560).
6. Orotidine 5'-phosphate => UMP. Orotidine 5'-phosphate <=> UMP + CO2 (R00965, EC 4.1.1.23). Catalysed by orotidine-5'-phosphate decarboxylase: pyrF (BN389_18570).

## Pimeloyl-ACP biosynthesis, BioC-BioH pathway, malonyl-ACP => pimeloyl-ACP (module M00572, partly present)
1. Malonyl-[acyl-carrier protein] => Malonyl-[acp] methyl ester. Reaction R09543. No gene is listed for this step.
2. Malonyl-[acp] methyl ester => 3-Ketoglutaryl-[acp] methyl ester. Malonyl-[acp] methyl ester + Malonyl-[acyl-carrier protein] <=> 3-Ketoglutaryl-[acp] methyl ester + CO2 + Acyl-carrier protein (R10115, EC 2.3.1.179). Catalysed by 3-oxoacyl-[acyl-carrier-protein] synthase II: fabF (BN389_22340).
3. 3-Ketoglutaryl-[acp] methyl ester => 3-Hydroxyglutaryl-[acp] methyl ester. 3-Ketoglutaryl-[acp] methyl ester + NADPH + H+ <=> 3-Hydroxyglutaryl-[acp] methyl ester + NADP+ (R10116, EC 1.1.1.100). Catalysed by 3-oxoacyl-[acyl-carrier protein] reductase: ymfI (BN389_14190), fabG (BN389_18330), BN389_27960.
4. 3-Hydroxyglutaryl-[acp] methyl ester => Enoylglutaryl-[acp] methyl ester. Reaction R10117. No gene is listed for this step.
5. Enoylglutaryl-[acp] methyl ester => Glutaryl-[acp] methyl ester. Enoylglutaryl-[acp] methyl ester + NADPH + H+ <=> Glutaryl-[acp] methyl ester + NADP+ (R10118, EC 1.3.1.10). Catalysed by enoyl-[acyl-carrier protein] reductase I: fabI (BN389_10000).
6. Glutaryl-[acp] methyl ester => 3-Ketopimeloyl-[acp] methyl ester. Glutaryl-[acp] methyl ester + Malonyl-[acyl-carrier protein] <=> 3-Ketopimeloyl-[acp] methyl ester + CO2 + Acyl-carrier protein (R10119, EC 2.3.1.179). Catalysed by 3-oxoacyl-[acyl-carrier-protein] synthase II: fabF.
7. 3-Ketopimeloyl-[acp] methyl ester => 3-Hydroxypimeloyl-[acp] methyl ester. 3-Ketopimeloyl-[acp] methyl ester + NADPH + H+ <=> 3-Hydroxypimeloyl-[acp] methyl ester + NADP+ (R10120, EC 1.1.1.100). Catalysed by 3-oxoacyl-[acyl-carrier protein] reductase: ymfI, fabG, BN389_27960.
8. 3-Hydroxypimeloyl-[acp] methyl ester => Enoylpimeloyl-[acp] methyl ester. Reaction R10121. No gene is listed for this step.
9. Enoylpimeloyl-[acp] methyl ester => Pimeloyl-[acyl-carrier protein] methyl ester. Enoylpimeloyl-[acp] methyl ester + NADPH + H+ <=> Pimeloyl-[acyl-carrier protein] methyl ester + NADP+ (R10122, EC 1.3.1.10). Catalysed by enoyl-[acyl-carrier protein] reductase I: fabI.
10. Pimeloyl-[acyl-carrier protein] methyl ester => Pimeloyl-[acyl-carrier protein]. Reaction R09725. No gene is listed for this step.

## Glutathione biosynthesis, glutamate => glutathione (module M00118, partly present)
1. L-Glutamate => gamma-L-Glutamyl-L-cysteine. ATP + L-Glutamate + L-Cysteine <=> ADP + Orthophosphate + gamma-L-Glutamyl-L-cysteine (R00894, EC 6.3.2.2). Catalysed by glutamate---cysteine ligase: gshAB (BN389_27480).
2. gamma-L-Glutamyl-L-cysteine => Glutathione. ATP + gamma-L-Glutamyl-L-cysteine + Glycine <=> ADP + Orthophosphate + Glutathione (R00497, EC 6.3.2.3). Catalysed by glutamate---cysteine ligase / glutathione synthase: gshAB.

## Further reactions
  5-Amino-6-(5'-phospho-D-ribitylamino)uracil => 5-Amino-6-(1-D-ribitylamino)uracil. 5-Amino-6-(5'-phospho-D-ribitylamino)uracil + H2O <=> 5-Amino-6-(1-D-ribitylamino)uracil + Orthophosphate (R07280, EC 3.1.3.104). Catalysed by 5-amino-6-(5-phospho-D-ribitylamino)uracil phosphatase: yitU_2 (BN389_22930).
  Riboflavin => FMN. ATP + Riboflavin <=> ADP + FMN (R00549, EC 2.7.1.26). Catalysed by riboflavin kinase / FMN adenylyltransferase: ribC (BN389_13530).
  FMN => FAD. ATP + FMN <=> Diphosphate + FAD (R00161, EC 2.7.7.2). Catalysed by riboflavin kinase / FMN adenylyltransferase: ribC.
  Adenylyl-[sulfur-carrier protein] => Thiocarboxy-[sulfur-carrier protein]. [Enzyme]-S-sulfanylcysteine + Adenylyl-[sulfur-carrier protein] + Reduced acceptor <=> AMP + Thiocarboxy-[sulfur-carrier protein] + [Enzyme]-cysteine + Acceptor (R07461, EC 2.8.1.4). Catalysed by tRNA uracil 4-sulfurtransferase: thiI (BN389_16170).
  4-Amino-2-methyl-5-(phosphooxymethyl)pyrimidine => 4-Amino-5-hydroxymethyl-2-methylpyrimidine diphosphate. ATP + 4-Amino-2-methyl-5-(phosphooxymethyl)pyrimidine <=> ADP + 4-Amino-5-hydroxymethyl-2-methylpyrimidine diphosphate (R04509, EC 2.7.4.7). Catalysed by hydroxymethylpyrimidine/phosphomethylpyrimidine kinase: thiD (BN389_03380).
  4-Amino-5-hydroxymethyl-2-methylpyrimidine diphosphate + 2-(2-Carboxy-4-methylthiazol-5-yl)ethyl phosphate => Thiamin monophosphate. 4-Amino-5-hydroxymethyl-2-methylpyrimidine diphosphate + 2-(2-Carboxy-4-methylthiazol-5-yl)ethyl phosphate <=> Thiamin monophosphate + Diphosphate + CO2 (R10712, EC 2.5.1.3). Catalysed by thiamine-phosphate pyrophosphorylase: thiE (BN389_03390).
  2-Methoxy-6-all-trans-polyprenyl-1,4-benzoquinol => 5-Methoxy-2-methyl-3-(all-trans-polyprenyl)benzene-1,4-diol. S-Adenosyl-L-methionine + 2-Methoxy-6-all-trans-polyprenyl-1,4-benzoquinol <=> S-Adenosyl-L-homocysteine + 5-Methoxy-2-methyl-3-(all-trans-polyprenyl)benzene-1,4-diol (R09737, EC 2.1.1.201). Catalysed by demethylmenaquinone methyltransferase / 2-methoxy-6-polyprenyl-1,4-benzoquinol methylase: ubiE_2.
  D-Fructose 6-phosphate => D-Mannose 6-phosphate. D-Mannose 6-phosphate <=> D-Fructose 6-phosphate (R00772, EC 5.3.1.8). Catalysed by mannose-6-phosphate isomerase: yvyI (BN389_21410).
  D-Glucose 1-phosphate => UDP-glucose. UTP + D-Glucose 1-phosphate <=> Diphosphate + UDP-glucose (R00289, EC 2.7.7.9). Catalysed by UTP--glucose-1-phosphate uridylyltransferase: cap4C (BN389_11120).
  2-Oxo-3-hydroxy-4-phosphobutanoate <=> O-Phospho-4-hydroxy-L-threonine. O-Phospho-4-hydroxy-L-threonine + 2-Oxoglutarate <=> 2-Oxo-3-hydroxy-4-phosphobutanoate + L-Glutamate (R05085, EC 2.6.1.52). Catalysed by phosphoserine aminotransferase: serC (BN389_28070).
  Thiamine => Thiamin diphosphate. ATP + Thiamine <=> AMP + Thiamin diphosphate (R00619, EC 2.7.6.2). Catalysed by thiamine pyrophosphokinase: thiN (BN389_18420).
  Dihydrolipoylprotein => Enzyme N6-(dihydrolipoyl)lysine. Dihydrolipoylprotein + Lipoyl-carrier protein E2 <=> Glycine cleavage system H + Enzyme N6-(dihydrolipoyl)lysine (R12432, EC 2.3.1.204). Catalysed by lipoyl-[GcvH]:protein N-lipoyltransferase: lipL (BN389_25270).
  D-Ribose 5-phosphate + D-Glyceraldehyde 3-phosphate + L-Glutamine => Pyridoxal phosphate. D-Ribose 5-phosphate + D-Glyceraldehyde 3-phosphate + L-Glutamine <=> Pyridoxal phosphate + L-Glutamate + 3 H2O + Orthophosphate (R10089, EC 4.3.3.6). Catalysed by pyridoxal 5'-phosphate synthase pdxS subunit: pdxS (BN389_21310); pyridoxal 5'-phosphate synthase pdxT subunit: pdxT (BN389_21320).
  Chorismate => 4-Amino-4-deoxychorismate. Chorismate + L-Glutamine <=> 4-Amino-4-deoxychorismate + L-Glutamate (R01716, EC 2.6.1.85). Catalysed by para-aminobenzoate synthetase / 4-amino-4-deoxychorismate lyase: pabB (BN389_27250).
  4-Amino-4-deoxychorismate => 4-Aminobenzoate. 4-Amino-4-deoxychorismate <=> 4-Aminobenzoate + Pyruvate (R05553, EC 4.1.3.38). Catalysed by para-aminobenzoate synthetase / 4-amino-4-deoxychorismate lyase: pabB.
  Phylloquinone => Phylloquinol. Phylloquinone + NADH + H+ <=> Phylloquinol + NAD+ (R03816, EC 1.6.5.2). Catalysed by NAD(P)H dehydrogenase (quinone): NQO1 (BN389_18160); NAD(P)H dehydrogenase (quinone): qorB (BN389_04810).
  Heme => Heme O. Heme + H2O + trans,trans-Farnesyl diphosphate <=> Heme O + Diphosphate (R07411, EC 2.5.1.141). Catalysed by heme o synthase: ctaB (BN389_20850).
  Heme O => Heme A. Heme O + H2O + 2 Acceptor <=> Heme A + 2 Reduced acceptor (R07412, EC 1.17.99.9). Catalysed by heme a synthase: ctaA (BN389_20860).
  GTP => 7,8-Dihydroneopterin 3'-triphosphate. GTP + H2O <=> 7,8-Dihydroneopterin 3'-triphosphate + Formate (R00424, EC 3.5.4.16). Catalysed by GTP cyclohydrolase IA: folE.
  4-Methyl-5-(2-phosphooxyethyl)thiazole + 4-Amino-5-hydroxymethyl-2-methylpyrimidine diphosphate => Thiamin monophosphate. 4-Amino-5-hydroxymethyl-2-methylpyrimidine diphosphate + 4-Methyl-5-(2-phosphooxyethyl)thiazole <=> Diphosphate + Thiamin monophosphate (R03223, EC 2.5.1.3). Catalysed by thiamine-phosphate pyrophosphorylase: thiE.
  Menaquinone => Menaquinol. Menaquinone + H+ + NADH <=> Menaquinol + NAD+ (R02964, EC 1.6.5.2). Catalysed by NAD(P)H dehydrogenase (quinone): NQO1; NAD(P)H dehydrogenase (quinone): qorB.
  NAD+ => NADP+. ATP + NAD+ <=> ADP + NADP+ (R00104, EC 2.7.1.23). Catalysed by NAD+ kinase: ppnK1 (BN389_09980), ppnK2 (BN389_16110).
  Dihydrofolate <=> Folate. Dihydrofolate + NAD+ <=> Folate + NADH + H+ (R02235, EC 1.5.1.3). Catalysed by dihydrofolate reductase: dfrA.
  Folate => Tetrahydrofolate. Tetrahydrofolate + 2 NAD+ <=> Folate + 2 NADH + 2 H+ (R00937, EC 1.5.1.3). Catalysed by dihydrofolate reductase: dfrA.
  Tetrahydrofolate <=> THF-L-glutamate. ATP + Tetrahydrofolate + L-Glutamate <=> ADP + Orthophosphate + THF-L-glutamate (R00942, EC 6.3.2.17). Catalysed by dihydrofolate synthase / folylpolyglutamate synthase: folC.
  Folate => Tetrahydrofolate. Tetrahydrofolate + 2 NADP+ <=> Folate + 2 NADPH + 2 H+ (R00940, EC 1.5.1.3). Catalysed by dihydrofolate reductase: dfrA.
  Dihydrofolate <=> Folate. Dihydrofolate + NADP+ <=> Folate + NADPH + H+ (R02236, EC 1.5.1.3). Catalysed by dihydrofolate reductase: dfrA.
  Thiamine => 5-(2-Hydroxyethyl)-4-methylthiazole + 4-Amino-5-hydroxymethyl-2-methylpyrimidine. Thiamine + H2O <=> 4-Amino-5-hydroxymethyl-2-methylpyrimidine + 5-(2-Hydroxyethyl)-4-methylthiazole + H+ (R02133, EC 3.5.99.2). Catalysed by thiaminase (transcriptional activator TenA): tenA (BN389_03360).
  4-Amino-5-hydroxymethyl-2-methylpyrimidine => 4-Amino-2-methyl-5-(phosphooxymethyl)pyrimidine. ATP + 4-Amino-5-hydroxymethyl-2-methylpyrimidine <=> ADP + 4-Amino-2-methyl-5-(phosphooxymethyl)pyrimidine (R03471, EC 2.7.1.49). Catalysed by hydroxymethylpyrimidine/phosphomethylpyrimidine kinase: thiD.
  5-(2-Hydroxyethyl)-4-methylthiazole => 4-Methyl-5-(2-phosphooxyethyl)thiazole. ATP + 5-(2-Hydroxyethyl)-4-methylthiazole <=> ADP + 4-Methyl-5-(2-phosphooxyethyl)thiazole (R04448, EC 2.7.1.50). Catalysed by hydroxyethylthiazole kinase: thiM (BN389_03370).
  Enzyme N6-(dihydrolipoyl)lysine <=> Enzyme N6-(lipoyl)lysine. Enzyme N6-(dihydrolipoyl)lysine + NAD+ <=> Enzyme N6-(lipoyl)lysine + NADH + H+ (R07618, EC 1.8.1.4). Catalysed by dihydrolipoyl dehydrogenase: pdhD (BN389_10870), bfmBC (BN389_13950).
  Pyridoxal <=> Pyridoxal phosphate. ATP + Pyridoxal <=> ADP + Pyridoxal phosphate (R00174, EC 2.7.1.35). Catalysed by pyridoxine kinase: pdxK (BN389_07050).
  L-Methionine => S-Adenosyl-L-methionine. Orthophosphate + Diphosphate + S-Adenosyl-L-methionine <=> ATP + L-Methionine + H2O (R00177, EC 2.5.1.6). Catalysed by S-adenosylmethionine synthetase: metK (BN389_16920).
  Nicotinamide => Nicotinate. Nicotinamide + H2O <=> Nicotinate + Ammonia (R01268, EC 3.5.1.19). Catalysed by nicotinamidase/pyrazinamidase: PNC1 (BN389_25330).
  Nicotinate => Nicotinate D-ribonucleotide. Nicotinate D-ribonucleotide + Diphosphate + ADP + Orthophosphate <=> Nicotinate + 5-Phospho-alpha-D-ribose 1-diphosphate + ATP + H2O + H+ (R01724, EC 6.3.4.21). Catalysed by nicotinate phosphoribosyltransferase: pncB (BN389_11190).
  Cob(I)alamin => Cobamide coenzyme. ATP + Cob(I)alamin <=> Triphosphate + Cobamide coenzyme (R01492, EC 2.5.1.154, 2.5.1.17). Catalysed by cob(I)alamin adenosyltransferase: yvqK; ethanolamine utilization cobalamin adenosyltransferase: eutT (BN389_12000).
  Pyridoxine <=> Pyridoxine phosphate. ATP + Pyridoxine <=> ADP + Pyridoxine phosphate (R01909, EC 2.7.1.35). Catalysed by pyridoxine kinase: pdxK.
  L-Cysteine => [Enzyme]-S-sulfanylcysteine. [Enzyme]-cysteine + L-Cysteine <=> [Enzyme]-S-sulfanylcysteine + L-Alanine (R07460, EC 2.8.1.7). Catalysed by cysteine desulfurase: iscS1 (BN389_15380), BN389_16180, nifS (BN389_20420).
  Octanoic acid => [Lipoyl-carrier protein E2]-N6-octanoyl-L-lysine. ATP + Octanoic acid + Lipoyl-carrier protein E2 <=> [Lipoyl-carrier protein E2]-N6-octanoyl-L-lysine + AMP + Diphosphate (R12429, EC 6.3.1.20). Catalysed by lipoate---protein ligase: lplJ (BN389_07970), lplJ_2 (BN389_09610).
  7,8-Dihydrobiopterin => Tetrahydrobiopterin. Tetrahydrobiopterin + NADP+ <=> 7,8-Dihydrobiopterin + NADPH + H+ (R11765, EC 1.5.1.3). Catalysed by dihydrofolate reductase: dfrA.
  THF-polyglutamate <=> THF-polyglutamate. ATP + THF-polyglutamate(n) + L-Glutamate <=> ADP + Orthophosphate + THF-polyglutamate(n+1) (R04241, EC 6.3.2.17). Catalysed by dihydrofolate synthase / folylpolyglutamate synthase: folC.

## Modules complete in this genome
  Tetrahydrofolate biosynthesis, GTP => THF (M00126)
  Adenine ribonucleotide biosynthesis, IMP => ADP,ATP (M00049)
  Pyrimidine ribonucleotide biosynthesis, UMP => UDP/UTP,CDP/CTP (M00052)
  C1-unit interconversion, prokaryotes (M00140)
  NAD biosynthesis, aspartate => quinolinate => NAD (M00115)
  Menaquinone biosynthesis, chorismate (+ polyprenyl-PP) => menaquinol (M00116)
  Pantothenate biosynthesis, valine/L-aspartate => pantothenate (M00119)
  Coenzyme A biosynthesis, pantothenate => CoA (M00120)
  Molybdenum cofactor biosynthesis, GTP => molybdenum cofactor (M00880)
  Heme biosynthesis, bacteria, glutamyl-tRNA => coproporphyrin III => heme (M00926)
  Pyridoxal phosphate biosynthesis, R5P + glyceraldehyde-3P + glutamine => pyridoxal-P (M00916)
  Cobalamin biosynthesis, anaerobic, uroporphyrinogen III => sirohydrochlorin => cobyrinate a,c-diamide (M00924)
